Cardiolipin Biosynthesis CL(i-14:0/i-12:0/a-25:0/i-16:0)[rac] (SMP0432233)

Organism: Mus musculus
Category: Metabolite Pathway / Metabolic

Summary
Cardiolipin (CL) is an important component of the inner mitochondrial membrane where it constitutes about 20% of the total lipid composition. It is essential for the optimal function of numerous enzymes that are involved in mitochondrial energy metabolism (Wikipedia). Cardiolipin biosynthesis occurs mainly in the mitochondria, but there also exists an alternative synthesis route for CDP-diacylglycerol that takes place in the endoplasmic reticulum. This second route may supplement this pathway. All membrane-localized enzymes are coloured dark green in the image. First, dihydroxyacetone phosphate (or glycerone phosphate) from glycolysis is used by the cytosolic enzyme glycerol-3-phosphate dehydrogenase [NAD(+)] to synthesize sn-glycerol 3-phosphate. Second, the mitochondrial outer membrane enzyme glycerol-3-phosphate acyltransferase esterifies an acyl-group to the sn-1 position of sn-glycerol 3-phosphate to form 1-acyl-sn-glycerol 3-phosphate (lysophosphatidic acid or LPA). Third, the enzyme 1-acyl-sn-glycerol-3-phosphate acyltransferase converts LPA into phosphatidic acid (PA or 1,2-diacyl-sn-glycerol 3-phosphate) by esterifying an acyl-group to the sn-2 position of the glycerol backbone. PA is then transferred to the inner mitochondrial membrane to continue cardiolipin synthesis. Fourth, magnesium-dependent phosphatidate cytidylyltransferase catalyzes the conversion of PA into CDP-diacylglycerol. Fifth, CDP-diacylglycerol--glycerol-3-phosphate 3-phosphatidyltransferase synthesizes phosphatidylglycerophosphate (PGP). Sixth, phosphatidylglycerophosphatase and protein-tyrosine phosphatase dephosphorylates PGP to form phosphatidylglycerol (PG). Last, cardiolipin synthase catalyzes the synthesis of cardiolipin by transferring a phosphatidyl group from a second CDP-diacylglycerol to PG. It requires a divalent metal cation cofactor.

References
PMID 3027100, PMID 3755721, PMID 3015943, PMID 1721057, PMID 16682971, PMID 16141072